sMtb2.0 (guisantagui/thesisRepo): Terpenoid backbone biosynthesis
Organism: Mycobacterium tuberculosis H37Rv
13 reactions and 14 genes.

1. DXS2, EC 2.2.1.7
   D-Glyceraldehyde 3-phosphate + Pyruvate => CO2 + 1-Deoxy-D-xylulose 5-phosphate  (cytoplasm)
   Genes: dxs2 or dxs1

2. DXR, EC 1.1.1.267
   1-Deoxy-D-xylulose 5-phosphate + H+ + NADPH => 2-C-Methyl-erythritol 4-phosphate + NADP+  (cytoplasm)
   Genes: dxr

3. ISPD, EC 2.7.7.60
   CTP + 2-C-Methyl-erythritol 4-phosphate => 4-(Cytidine 5-diphospho)-2-C-methyl-D-erythritol + Diphosphate  (cytoplasm)
   Genes: ispD

4. ISPE, EC 2.7.1.148
   ATP + 4-(Cytidine 5-diphospho)-2-C-methyl-D-erythritol => 2-Phospho-4-(cytidine 5-diphospho)-2-C-methyl-D-erythritol + ADP  (cytoplasm)
   Genes: ispE

5. ISPF, EC 4.6.1.12
   2-Phospho-4-(cytidine 5-diphospho)-2-C-methyl-D-erythritol => CMP + 2-C0Methyl-D-erythritol 2,4-cyclodiphosphate  (cytoplasm)
   Genes: ispF

6. ISPG, EC 1.17.7.1
   2 Reduced ferredoxin + 2 H+ + 2-C0Methyl-D-erythritol 2,4-cyclodiphosphate => 2 Oxidized ferredoxin + H2O + 1-Hydroxy-2-methyl-2-butenyl 4-diphosphate  (cytoplasm)
   Genes: gcpE

7. ISPH1, EC 1.17.1.2
   1-Hydroxy-2-methyl-2-butenyl 4-diphosphate + H+ + NADH => H2O + Isopentenyl diphosphate + NAD+  (cytoplasm)
   Genes: Rv3382c

8. UDPP
   decaprenyl phosphate + Isopentenyl diphosphate <=> Diphosphate + Undecaprenyl phosphate  (cytoplasm)

9. IDSA1, EC 2.5.1.1
   Dimethylallyl diphosphate + Isopentenyl diphosphate => Geranyl diphosphate + Diphosphate  (cytoplasm)
   Genes: idsA1 or idsB or idsA2

10. FPP, EC 2.5.1.10
   Geranyl diphosphate + Isopentenyl diphosphate => trans,trans-Farnesyl diphosphate + Diphosphate  (cytoplasm)
   Genes: Rv1086

11. IDSA12, EC 2.5.1.29
   trans,trans-Farnesyl diphosphate + Isopentenyl diphosphate => Geranylgeranyl diphosphate + Diphosphate  (cytoplasm)
   Genes: idsA1 or idsA2

12. IDI, EC 5.3.3.2
   Isopentenyl diphosphate <=> Dimethylallyl diphosphate  (cytoplasm)
   Genes: idi

13. ISPH2, EC 1.17.1.2
   Dimethylallyl diphosphate + H2O + NAD+ <=> 1-Hydroxy-2-methyl-2-butenyl 4-diphosphate + H+ + NADH  (cytoplasm)
   Genes: lytB2

Genes: Rv3382c, lytB2, gcpE, ispF, ispE, ispD, idsA1, idsB, idsA2, idi, dxs2, dxs1, dxr, Rv1086